One subsystem of Gut microbiome atlas model msp_1584, a genome-scale metabolic model of Pseudoflavonifractor capillosus (metagenomic species pangenome msp_1584): 20 reactions.
The model file names no subsystems; reactions are grouped by the subsystem or pathway that their identifiers have in BiGG, VMH, KEGG or MetaCyc, so a group may be only a fragment of its pathway.

reaction | equation | compartment | EC | gene rule | PMID
Succinyl-CoA:glycine C-succinyl-transferase(decarboxylating) | CoA + L-2-Amino-acetoacetate -> Acetyl-CoA + Glycine | cytosol | 2.3.1.29, 2.3.1.37 | - | -
L-Threonine acetaldehyde-lyase | Glycine + Acetaldehyde -> L-Threonine | cytosol | 4.1.2.5 | - | -
L-threonine ammonia-lyase | L-Threonine -> NH3 + 2-Oxobutyrate | cytosol | 4.3.1.19 | - | -
5,10-Methylenetetrahydrofolate:glycine hydroxymethyltransferase | H2O + Glycine + 5-10-Methylenetetrahydrofolate <-> L-Serine + Tetrahydrofolate | cytosol | 2.1.2.1 | - | -
L-serine ammonia-lyase | L-Serine -> NH3 + Pyruvate | cytosol | 4.2.1.13, 4.3.1.15, 4.3.1.17, 4.3.1.19 | - | -
L-Serine hydro-lyase (adding indoleglycerol-phosphate) | L-Serine + Indoleglycerol phosphate -> H2O + L-Tryptophan + Glyceraldehyde3-phosphate | cytosol | 4.2.1.20 | - | -
CDPdiacylglycerol:L-serine 3-O-phosphatidyltransferase | L-Serine + CDP-diacylglycerol -> CMP + H+ + ps_BS | cytosol | 2.7.8.8 | - | -
glycine:lipoylprotein oxidoreductase (decarboxylating and | Glycine + H+ + Lipoylprotein -> CO2 + S-Aminomethyldihydrolipoylprotein | cytosol | 1.4.4.2 | - | -
ATP:L-aspartate 4-phosphotransferase | ATP + L-Aspartate + H+ <-> ADP + 4-Phospho-L-aspartate | cytosol | 2.7.2.4 | - | -
L-Aspartate-4-semialdehyde:NADP+ oxidoreductase (phosphorylating) | NADP + Phosphate + L-Aspartate4-semialdehyde <-> NADPH + 4-Phospho-L-aspartate | cytosol | 1.2.1.11 | - | -
Sarcosine:oxygen oxidoreductase (demethylating) | H2O + O2 + Sarcosine -> H2O2 + Glycine + Formaldehyde | cytosol | 1.5.3.1 | - | -
ATP:L-homoserine O-phosphotransferase | ATP + L-Homoserine -> ADP + O-Phospho-L-homoserine | cytosol | 2.7.1.39 | - | -
O-Phospho-L-homoserine phospho-lyase (adding water) | H2O + O-Phospho-L-homoserine -> Phosphate + H+ + L-Threonine | cytosol | 4.2.3.1, 4.2.99.2 | - | -
p-cumic alcohol:NAD+ oxidoreductase | H2O + NAD + Betaine aldehyde -> NADH + 2 H+ + BET | cytosol | 1.2.1.8 | - | -
p-Cumic alcohol:NADP+ oxidoreductase | H2O + NADP + Betaine aldehyde -> NADPH + 2 H+ + BET | cytosol | 1.2.1.8 | - | -
3-Phosphoserine:2-oxoglutarate aminotransferase | 2-Oxoglutarate + phosphoserine <-> L-Glutamate + 3-Phosphonooxypyruvate | cytosol | 2.6.1.52 | - | -
3-Phospho-D-glycerate:NAD+ 2-oxidoreductase | NADH + H+ + 3-Phosphonooxypyruvate -> NAD + 3-Phosphoglycerate | cytosol | 1.1.1.95 | - | -
L-Allothreonine acetaldehyde-lyase | L-Allothreonine -> Glycine + Acetaldehyde | cytosol | 4.1.2.5 | - | -
dihydrolipoylprotein:NAD+ oxidoreductase | NAD + Dihydrolipolprotein <-> NADH + H+ + Lipoylprotein | cytosol | 1.8.1.4 | - | -
L-2,4-diaminobutanoate carboxy-lyase | H+ + L-2,4-Diaminobutyrate -> CO2 + 1,3-Propanediamine | cytosol | 4.1.1.86 | - | -

Subsystem: Glycine, serine and threonine metabolism